One subsystem of AGORA2 Enterococcus faecium E2620, a genome-scale metabolic model of Enterococcus faecium E2620, version 2.01: 11 reactions and 12 genes.

1. adenylsuccinate lyase, EC 4.3.2.2
   N6-(1,2-Dicarboxyethyl)-AMP ⇌ AMP + Fumarate  (cytosol)
   Genes: OKI_RS09920

2. adenylosuccinate lyase, EC 4.3.2.2
   (S)-2-[5-Amino-1-(5-phospho-D-ribosyl)imidazole-4-carboxamido]succinate ⇌ 5-Amino-1-(5-Phospho-D-ribosyl)imidazole-4-carboxamide + Fumarate  (cytosol)
   Genes: OKI_RS09920

3. Phosphoribosylaminoimidazolecarboxamide Formyltransferase, EC 2.1.2.3
   10-Formyltetrahydrofolate + 5-Amino-1-(5-Phospho-D-ribosyl)imidazole-4-carboxamide ⇌ 5-Formamido-1-(5-phospho-D-ribosyl)imidazole-4-carboxamide + 5,6,7,8-Tetrahydrofolate  (cytosol)
   Genes: 1138921.3.711_12.peg

4. IMP Cyclohydrolase, EC 2.1.2.3, 3.5.4.10
   Water + IMP ⇌ 5-Formamido-1-(5-phospho-D-ribosyl)imidazole-4-carboxamide  (cytosol)
   Genes: 1138921.3.711_12.peg

5. Glutamine Phosphoribosyldiphosphate Amidotransferase, EC 2.4.2.14
   L-glutamine + Water + 5-Phospho-alpha-D-ribose 1-diphosphate → L-glutamate + Diphosphate + 5-Phospho-beta-D-ribosylamine  (cytosol)
   Genes: 1138921.3.708.peg

6. phosphoribosylglycinamide synthetase, EC 6.3.4.13
   ATP + Glycine + 5-Phospho-beta-D-ribosylamine → ADP + N1-(5-Phospho-D-ribosyl)glycinamide + proton + hydrogenphosphate  (cytosol)
   Genes: 1138921.3.712.peg

7. phosphoribosylglycinamide formyltransferase, irreversible, EC 2.1.2.2
   10-Formyltetrahydrofolate + N1-(5-Phospho-D-ribosyl)glycinamide → N2-Formyl-N1-(5-phospho-D-ribosyl)glycinamide + proton + 5,6,7,8-Tetrahydrofolate  (cytosol)
   Genes: 1138921.3.710_3.peg

8. Phosphoribosylformylglycinamidine Synthase, EC 6.3.5.3
   ATP + N2-Formyl-N1-(5-phospho-D-ribosyl)glycinamide + L-glutamine + Water → ADP + 2-(Formamido)-N1-(5-phospho-D-ribosyl)acetamidine + L-glutamate + proton + hydrogenphosphate  (cytosol)
   Genes: 1138921.3.705_7.peg or 1138921.3.706_6.peg or 1138921.3.707_5.peg

9. phosphoribosylaminoimidazole synthase, EC 6.3.3.1
   ATP + 2-(Formamido)-N1-(5-phospho-D-ribosyl)acetamidine → ADP + 5-amino-1-(5-phospho-D-ribosyl)imidazole + 2 proton + hydrogenphosphate  (cytosol)
   Genes: 1138921.3.709_8.peg

10. Phosphoribosylaminoimidazole carboxylase, EC 4.1.1.21
   5-amino-1-(5-phospho-D-ribosyl)imidazole + ATP + Bicarbonate → 5-amino-1-(5-phospho-D-ribosyl)imidazole-4-carboxylate + ADP + proton + hydrogenphosphate  (cytosol)
   Genes: 1138921.3.700_22.peg or 1138921.3.701_9.peg

11. phosphoribosylaminoimidazolesuccinocarboxamide synthase, EC 6.3.2.6
   5-amino-1-(5-phospho-D-ribosyl)imidazole-4-carboxylate + L-aspartate + ATP → (S)-2-[5-Amino-1-(5-phospho-D-ribosyl)imidazole-4-carboxamido]succinate + ADP + proton + hydrogenphosphate  (cytosol)
   Genes: 1138921.3.704_10.peg

Subsystem: Purine synthesis